Glycolysis / Gluconeogenesis in Blautia schinkii
Subsystem of 180164.11 (emmamglass/ProbioticsAndWomensHealth), a genome-scale metabolic model of Blautia schinkii. It holds 29 reactions and 48 genes.
The model file names no subsystems; reactions are grouped by the subsystem or pathway that their identifiers have in BiGG, VMH, KEGG or MetaCyc, so a group may be only a fragment of its pathway.
Identifiers like synp:Syn7502_02178 are KEGG genes, often of other species, which seem to stand in for this genome's matching genes.

- D-Glucose <-> beta-D-Glucose in the cytosol. Aldose 1-epimerase (EC 5.1.3.3), encoded by synp:Syn7502_02178 or rum:CK1_30800.
- ATP + beta-D-Glucose <-> ADP + H+ + beta-D-Glucose 6-phosphate in the cytosol. Glucokinase (EC 2.7.1.1, 2.7.1.2), encoded by pbh:AAW51_3022 or bpw:WESB_1395 or myl:C3E77_01360 or blab:EYS05_10340 or aqt:FN924_15425 or ljo:LJ_0195 or vir:X953_16680.
- Salicin-6P + H2O <-> Saligenin + beta-D-Glucose 6-phosphate in the cytosol. Salicin 6-phosphate glucohydrolase (EC 3.2.1.86), encoded by blab:EYS05_05840 or blab:EYS05_03700 or pste:PSTEL_22655.
- Arbutin-6P + H2O <-> Quinol + beta-D-Glucose 6-phosphate in the cytosol. Arbutin 6-phosphate glucohydrolase (EC 3.2.1.86), encoded by blab:EYS05_05840 or blab:EYS05_03700 or pste:PSTEL_22655.
- D-glucose-6-phosphate <-> beta-D-Glucose 6-phosphate in the cytosol. Glucose-6-Phosphate Isomerase (EC 5.1.3.15, 5.3.1.9), encoded by vei:Veis_4222 or rum:CK1_11290.
- beta-D-Glucose 6-phosphate <-> D-fructose-6-phosphate in the cytosol. Glucose-6-Phosphate Isomerase (EC 5.3.1.9), encoded by vei:Veis_4222 or rum:CK1_11290.
- L-Lactate + NAD <-> NADH + Pyruvate + H+ in the cytosol. (S)-Lactate:NAD+ oxidoreductase (EC 1.1.1.27), encoded by rum:CK1_24120.
- Pyruvate + TPP + H+ -> CO2 + 2-Hydroxyethyl-ThPP in the cytosol. pyruvate dehydrogenase E1 component alpha subunit (EC 1.2.4.1, 2.2.1.6, 4.1.1.1), encoded by rum:CK1_13040 or rum:CK1_35910 or rum:CK1_30980 or rum:CK1_22030 or rum:CK1_22040.
- CoA + Pyruvate + 2 Oxidizedferredoxin <-> CO2 + Acetyl-CoA + H+ + 2 Reducedferredoxin in the cytosol. pyruvate synthase (EC 1.2.7.-, 1.2.7.1), encoded by rum:CK1_05800.
- ADP + Phosphoenolpyruvate + H+ <-> ATP + Pyruvate in the cytosol. ATP:pyruvate 2-O-phosphotransferase (EC 2.7.1.40), encoded by blab:EYS05_16580.
- Glucose-1-phosphate <-> D-glucose-6-phosphate in the cytosol. Phosphoglucomutase (EC 5.4.2.2, 5.4.2.5), encoded by rum:CK1_35510 or salx:SALLE_v1c03860.
- Salicin + Protein N-pros-phosphohistidine <-> Salicin-6P + Protein histidine in the cytosol. Protein-N(pai)-phosphohistidine:sugar N(pai)-phosphotransferase (EC 2.7.1.69), encoded by bsm:BSM4216_2235.
- Protein N-pros-phosphohistidine + ALPHA-D-GLUCOSE <-> Protein histidine + 6-O-phosphonato-alpha-D-glucopyranose in the cytosol. Protein-N(pai)-phosphohistidine:sugar N(pai)-phosphotransferase (EC 2.7.1.69), encoded by bsm:BSM4216_2235 or rum:CK1_21550.
- Ursin + Protein N-pros-phosphohistidine <-> Arbutin-6P + Protein histidine in the cytosol. Protein-N(pai)-phosphohistidine:sugar N(pai)-phosphotransferase (EC 2.7.1.69), encoded by bsm:BSM4216_2235.
- ATP + ALPHA-D-GLUCOSE <-> 6-O-phosphonato-alpha-D-glucopyranose + ADP + H+ in the cytosol. ATP:alpha-D-glucose 6-phosphotransferase (EC 2.7.1.1, 2.7.1.2), encoded by pbh:AAW51_3022 or bpw:WESB_1395 or myl:C3E77_01360 or blab:EYS05_10340 or aqt:FN924_15425 or ljo:LJ_0195 or vir:X953_16680.
- 6-O-phosphonato-alpha-D-glucopyranose <-> 6-O-phosphonato-beta-D-fructofuranose in the cytosol. RXN-6182 (EC 5.3.1.9), encoded by vei:Veis_4222 or rum:CK1_11290.
- 6-O-phosphonato-beta-D-fructofuranose + ATP <-> 1,6-di-O-phosphonato-beta-D-fructofuranose + ADP + H+ in the cytosol. 6-phosphofructokinase (EC 2.7.1.11), encoded by blab:EYS05_06280 or rum:CK1_36540 or blab:EYS05_03680.
- 1,6-di-O-phosphonato-beta-D-fructofuranose <-> Glycerone-phosphate + Glyceraldehyde3-phosphate in the cytosol. 1,6-Diphosphofructose aldolase (EC 4.1.2.13), encoded by rum:CK1_01430 or rum:CK1_35770.
- Glyceraldehyde3-phosphate <-> Glycerone-phosphate in the cytosol. Triosephosphate Isomerase (EC 5.3.1.1), encoded by rum:CK1_33950.
- Glyceraldehyde3-phosphate + NAD + Phosphate <-> 1,3-Bisphospho-D-glycerate + NADH + H+ in the cytosol. 3-phosphoglyceraldehyde dehydrogenase (EC 1.2.1.12, 1.2.1.59), encoded by rob:CK5_07080.
- ATP + 3-Phosphoglycerate <-> ADP + 1,3-Bisphospho-D-glycerate in the cytosol. 3-PGK (EC 2.7.2.3), encoded by blab:EYS05_11010 or dsd:GD606_04755.
- H2O + 1,6-di-O-phosphonato-beta-D-fructofuranose <-> Phosphate + 6-O-phosphonato-beta-D-fructofuranose in the cytosol. D-fructose 1,6-diphosphatase (EC 3.1.3.11), encoded by blab:EYS05_12075.
- H2O + Glucose-1-phosphate -> Phosphate + ALPHA-D-GLUCOSE in the cytosol. Alpha-D-Glucose-1-Phosphate Phosphohydrolase (EC 3.1.3.10), encoded by hpk:Hprae_0488.
- 3-Phosphoglycerate <-> 2-Phospho-D-glycerate in the cytosol. 2-Phospho-D-glycerate 2,3-phosphomutase (EC 5.4.2.1, 5.4.2.11, 5.4.2.12), encoded by rum:CK1_34020 or ooe:OEOE_0088.
- 2-Phospho-D-glycerate <-> H2O + Phosphoenolpyruvate in the cytosol. 14-3-2-protein (EC 4.2.1.11), encoded by blab:EYS05_12405 or blab:EYS05_17135.
- ATP + Oxaloacetate <-> ADP + CO2 + Phosphoenolpyruvate in the cytosol. ATP:oxaloacetate carboxy-lyase (transphosphorylating) (EC 4.1.1.49), encoded by rum:CK1_21490.
- Ethanol + NAD <-> Acetaldehyde + NADH + H+ in the cytosol. ALCOHOL-DEHYDROG-RXN (EC 1.1.1.1, 1.1.1.71), encoded by blab:EYS05_02125 or rum:CK1_24440 or blab:EYS05_02015 or pasa:BAOM_1155.
- H2O + NAD + Acetaldehyde <-> NADH + Acetate + 2 H+ in the cytosol. Aldehyde Dehydrogenase, Putative (Aldh) (EC 1.2.1.3, 1.2.1.5), encoded by blab:EYS05_02130.
- NADPH + H+ + Acetaldehyde <-> NADP + Ethanol in the cytosol. ALCD2y (EC 1.1.1.2, 1.1.1.71), encoded by blab:EYS05_02270.

Genes: pbh:AAW51_3022, bpw:WESB_1395, myl:C3E77_01360, blab:EYS05_10340, aqt:FN924_15425, ljo:LJ_0195, vir:X953_16680, rob:CK5_07080, blab:EYS05_06280, rum:CK1_36540, blab:EYS05_03680, synp:Syn7502_02178, rum:CK1_30800, blab:EYS05_02125, rum:CK1_24440, blab:EYS05_02015, pasa:BAOM_1155, rum:CK1_24120, rum:CK1_35510, salx:SALLE_v1c03860, blab:EYS05_05840, blab:EYS05_03700, pste:PSTEL_22655, bsm:BSM4216_2235, rum:CK1_21550, rum:CK1_01430, rum:CK1_35770, rum:CK1_13040, rum:CK1_35910, rum:CK1_30980, rum:CK1_22030, rum:CK1_22040, vei:Veis_4222, rum:CK1_11290, hpk:Hprae_0488, rum:CK1_34020, ooe:OEOE_0088, blab:EYS05_12075, blab:EYS05_11010, dsd:GD606_04755, rum:CK1_05800, rum:CK1_21490, blab:EYS05_12405, blab:EYS05_17135, blab:EYS05_16580, blab:EYS05_02130, blab:EYS05_02270, rum:CK1_33950